Ochrobactrum_A_rhizosphaerae_MAG_03__testmultiplegenomes.RAST.fbamodel (TheMEMOLab/SalmonMicrobialGenomeAtlas_SMGA): D-Glutamine and D-glutamate metabolism
Organism: an organism or community that the file does not name
3 reactions and 3 genes.
The model file names no subsystems; reactions are grouped by the subsystem or pathway that their identifiers have in BiGG, VMH, KEGG or MetaCyc, so a group may be only a fragment of its pathway.

1. UDP-N-acetylmuramate:L-alanine ligase (ADP-forming) (rxn02286_c0), EC 6.3.2.8
   ATP + L-Alanine + UDP-MurNAc -> ADP + Phosphate + H+ + UDP-N-acetylmuramoyl-L-alanine  (cytosol_0)
   Genes: Ochrobactrum_A_rhizosphaerae_MAG_03__testmultiplegenomes.RAST.CDS.3196

2. UDP-N-acetylmuramoyl-L-alanine:D-glutamate ligase(ADP-forming) (rxn02008_c0), EC 6.3.2.9
   ATP + D-Glutamate + UDP-N-acetylmuramoyl-L-alanine -> ADP + Phosphate + H+ + UDP-N-acetylmuramoyl-L-alanyl-D-glutamate  (cytosol_0)
   Genes: Ochrobactrum_A_rhizosphaerae_MAG_03__testmultiplegenomes.RAST.CDS.3193

3. glutamate racemase (rxn00193_c0), EC 5.1.1.3
   L-Glutamate <-> D-Glutamate  (cytosol_0)
   Genes: Ochrobactrum_A_rhizosphaerae_MAG_03__testmultiplegenomes.RAST.CDS.619

Genes: Ochrobactrum_A_rhizosphaerae_MAG_03__testmultiplegenomes.RAST.CDS.3196, Ochrobactrum_A_rhizosphaerae_MAG_03__testmultiplegenomes.RAST.CDS.3193, Ochrobactrum_A_rhizosphaerae_MAG_03__testmultiplegenomes.RAST.CDS.619